One subsystem of AGORA2 Streptococcus dysgalactiae subsp equisimilis AC 2713, a genome-scale metabolic model of Streptococcus dysgalactiae subsp equisimilis AC 2713, version 2.01: 3 reactions and 1 gene.

1. 3-Hydroxy-OPC4-CoA :NAD+ Oxidoreductase
   3-Hydroxy-OPC4-CoA + NAD+ ⇌ 3-Oxo-OPC4-CoA + H+ + NADH  (cytosol)
   Genes: SDSE_RS18800

2. 3-Hydroxy-OPC6-CoA:NAD+ Oxidoreductase
   3-Hydroxy-OPC6-CoA + NAD+ ⇌ 3-Oxo-OPC6-CoA + H+ + NADH  (cytosol)
   Genes: SDSE_RS18800

3. 3-Hydroxy-OPC8-CoA:NAD+ Oxidoreductase
   3-Hydroxy-OPC8-CoA + NAD+ ⇌ 3-Oxo-OPC8-CoA + H+ + NADH  (cytosol)
   Genes: SDSE_RS18800

Subsystem: Fatty acid biosynthesis